One subsystem of Path2Models BMID000000142595, a genome-scale metabolic model of Streptococcus dysgalactiae subsp. equisimilis (strain ATCC 12394 / D166B): 2 reactions and 2 genes.
The model assigns no subsystems; reactions are grouped by the KEGG pathway of their KEGG reaction, so a group may be only a fragment of its pathway. Arrows are two-way because the pipeline did not curate directions.

reaction | equation | compartment | EC | gene rule | PMID
trans-3-Chloro-2-propene-1-ol:NAD+ oxidoreductase | H(+) + NADH(2-) + trans-3-Chloroallyl aldehyde ⇌ 3-chloroprop-2-en-1-ol + NAD(+) | intracellular | 1.1.1.1 | SDE12394_00225 or SDE12394_00230 | -
cis-3-chloro-2-propene-1-ol:NAD+ oxidoreductase | H(+) + NADH(2-) + cis-3-Chloroallyl aldehyde ⇌ cis-3-chloroprop-2-en-1-ol + NAD(+) | intracellular | 1.1.1.1 | SDE12394_00225 or SDE12394_00230 | -

Subsystem: Chloroalkane and chloroalkene degradation